Cell Envelope Biosynthesis in an organism or community that the file does not name
Subsystem of E. coli iJR904 (bioasp/meneco-pp), a genome-scale metabolic model of an organism or community that the file does not name. It holds 111 reactions.
The model file names no subsystems; reactions are grouped by the subsystem or pathway that their identifiers have in BiGG, VMH, KEGG or MetaCyc, so a group may be only a fragment of its pathway.

1. 3-hydroxyacyl-[acyl-carrier-protein] dehydratase (n-C10:0) (3HAD100), EC 2.3.1.-, 2.3.1.85, 2.3.1.86
   (R)-3-Hydroxydecanoyl-[acyl-carrier protein] => H2O + Trans-Dec-2-enoyl-[acyl-carrier protein]  (cytosol)

2. Enoyl-[acyl-carrier-protein] reductase (NADH) (n-C10:0) (EAR100x), EC 2.3.1.-
   H+ + Nicotinamide adenine dinucleotide - reduced + Trans-Dec-2-enoyl-[acyl-carrier protein] => Decanoyl-ACP (n-C10:0ACP) + Nicotinamide adenine dinucleotide  (cytosol)

3. 3-oxoacyl-[acyl-carrier-protein] synthase (n-C12:0) (3OAS120), EC 2.3.1.86
   Decanoyl-ACP (n-C10:0ACP) + H+ + Malonyl-[acyl-carrier protein] => CO2 + ACP + 3-Oxododecanoyl-[acyl-carrier protein]  (cytosol)

4. Acyl-[acyl-carrier-protein] synthetase (n-C14:0) (AACPS1), EC 6.2.1.20
   ACP + ATP C10H12N5O13P3 + Tetradecanoate (n-C14:0) => Diphosphate + Myristoyl-ACP (n-C14:0ACP) + AMP C10H12N5O7P  (cytosol)

5. 3-oxoacyl-[acyl-carrier-protein] synthase (n-C16:0) (3OAS160), EC 2.3.1.86
   H+ + Malonyl-[acyl-carrier protein] + Myristoyl-ACP (n-C14:0ACP) => CO2 + ACP + 3-Oxohexadecanoyl-[acyl-carrier protein]  (cytosol)

6. 3-oxoacyl-[acyl-carrier-protein] reductase (n-C16:0) (3OAR160), EC 1.1.1.100, 2.3.1.-, 2.3.1.85
   3-Oxohexadecanoyl-[acyl-carrier protein] + H+ + Nicotinamide adenine dinucleotide phosphate - reduced <=> R-3-hydroxypalmitoyl-[acyl-carrier protein] + Nicotinamide adenine dinucleotide phosphate  (cytosol)

7. 3-hydroxyacyl-[acyl-carrier-protein] dehydratase (n-C16:0) (3HAD160), EC 2.3.1.-, 2.3.1.85, 2.3.1.86
   R-3-hydroxypalmitoyl-[acyl-carrier protein] => H2O + Trans-Hexadec-2-enoyl-[acyl-carrier protein]  (cytosol)

8. Enoyl-[acyl-carrier-protein] reductase (NADH) (n-C16:0) (EAR160x), EC 1.3.1.9
   H+ + Nicotinamide adenine dinucleotide - reduced + Trans-Hexadec-2-enoyl-[acyl-carrier protein] => Palmitoyl-ACP (n-C16:0ACP) + Nicotinamide adenine dinucleotide  (cytosol)

9. 3-oxoacyl-[acyl-carrier-protein] synthase (n-C18:0) (3OAS180), EC 2.3.1.41
   H+ + Malonyl-[acyl-carrier protein] + Palmitoyl-ACP (n-C16:0ACP) => CO2 + 3-Oxooctadecanoyl-[acyl-carrier protein] + ACP  (cytosol)

10. 3-oxoacyl-[acyl-carrier-protein] reductase (n-C18:0) (3OAR180), EC 1.1.1.100
   3-Oxooctadecanoyl-[acyl-carrier protein] + H+ + Nicotinamide adenine dinucleotide phosphate - reduced <=> (R)-3-Hydroxyoctadecanoyl-[acyl-carrier protein] + Nicotinamide adenine dinucleotide phosphate  (cytosol)

11. 3-hydroxyacyl-[acyl-carrier-protein] dehydratase (n-C18:0) (3HAD180), EC 2.3.1.-, 4.2.1.-, 4.2.1.61
   (R)-3-Hydroxyoctadecanoyl-[acyl-carrier protein] => Trans-octadec-2-enoyl-[acyl-carrier protein] + H2O  (cytosol)

12. Enoyl-[acyl-carrier-protein] reductase (NADH) (n-C18:0) (EAR180x), EC 1.3.1.9
   H+ + Nicotinamide adenine dinucleotide - reduced + Trans-octadec-2-enoyl-[acyl-carrier protein] => Nicotinamide adenine dinucleotide + Octadecanoyl-ACP (n-C18:0ACP)  (cytosol)

13. Enoyl-[acyl-carrier-protein] reductase (NADPH) (n-C18:0) (EAR180y), EC 1.3.1.10
   H+ + Nicotinamide adenine dinucleotide phosphate - reduced + Trans-octadec-2-enoyl-[acyl-carrier protein] => Nicotinamide adenine dinucleotide phosphate + Octadecanoyl-ACP (n-C18:0ACP)  (cytosol)

14. Acyl-[acyl-carrier-protein] synthetase  (n-C16:0) (AACPS3), EC 6.2.1.20
   ACP + ATP C10H12N5O13P3 + Hexadecanoate (n-C16:0) => Palmitoyl-ACP (n-C16:0ACP) + Diphosphate + AMP C10H12N5O7P  (cytosol)

15. Fatty-acyl-ACP hydrolase (FA160ACPHi), EC 3.1.2.14
   H2O + Palmitoyl-ACP (n-C16:0ACP) => H+ + Hexadecanoate (n-C16:0) + ACP  (cytosol)

16. Acyl-[acyl-carrier-protein] synthetase  (n-C16:1) (AACPS4)
   ACP + ATP C10H12N5O13P3 + Hexadecenoate (n-C16:1) => Cis-hexadec-9-enoyl-[acyl-carrier protein] (n-C16:1) + Diphosphate + AMP C10H12N5O7P  (cytosol)

17. 3-oxoacyl-[acyl-carrier-protein] synthase (n-C18:1) (3OAS181), EC 2.3.1.179
   H+ + Cis-hexadec-9-enoyl-[acyl-carrier protein] (n-C16:1) + Malonyl-[acyl-carrier protein] => CO2 + 3-oxo-cis-vacc-11-enoyl-[acyl-carrier protein] + ACP  (cytosol)

18. 3-oxoacyl-[acyl-carrier-protein] reductase (n-C18:1) (3OAR181), EC 1.1.1.100
   3-oxo-cis-vacc-11-enoyl-[acyl-carrier protein] + H+ + Nicotinamide adenine dinucleotide phosphate - reduced => Nicotinamide adenine dinucleotide phosphate + (R)-3-hydroxy-cis-vacc-11-enoyl-[acyl-carrier protein]  (cytosol)

19. 3-hydroxyacyl-[acyl-carrier-protein] dehydratase (n-C18:1) (3HAD181), EC 4.2.1.61
   (R)-3-hydroxy-cis-vacc-11-enoyl-[acyl-carrier protein] => H2O + Trans-3-cis-11-vacceoyl-[acyl-carrier protein]  (cytosol)

20. Enoyl-[acyl-carrier-protein] reductase (NADH) (n-C18:1) (EAR181x), EC 1.3.1.9
   H+ + Nicotinamide adenine dinucleotide - reduced + Trans-3-cis-11-vacceoyl-[acyl-carrier protein] => Cis-octadec-11-enoyl-[acyl-carrier protein] (n-C18:1) + Nicotinamide adenine dinucleotide  (cytosol)

21. Enoyl-[acyl-carrier-protein] reductase (NADPH) (n-C18:1) (EAR181y), EC 1.3.1.10
   H+ + Nicotinamide adenine dinucleotide phosphate - reduced + Trans-3-cis-11-vacceoyl-[acyl-carrier protein] => Cis-octadec-11-enoyl-[acyl-carrier protein] (n-C18:1) + Nicotinamide adenine dinucleotide phosphate  (cytosol)

22. Acyl-[acyl-carrier-protein] synthetase  (n-C18:1) (AACPS5)
   ACP + ATP C10H12N5O13P3 + Octadecenoate (n-C18:1) => Cis-octadec-11-enoyl-[acyl-carrier protein] (n-C18:1) + Diphosphate + AMP C10H12N5O7P  (cytosol)

23. Acyl-[acyl-carrier-protein] synthetase  (n-C18:0) (AACPS6), EC 6.2.1.20
   ACP + ATP C10H12N5O13P3 + Octadecanoate (n-C18:0) => Diphosphate + AMP C10H12N5O7P + Octadecanoyl-ACP (n-C18:0ACP)  (cytosol)

24. Acyl-[acyl-carrier-protein] synthetase  (n-C12:0) (AACPS7), EC 6.2.1.
   ACP + ATP C10H12N5O13P3 + Dodecanoate (n-C12:0) => Dodecanoyl-ACP (n-C12:0ACP) + Diphosphate + AMP C10H12N5O7P  (cytosol)

25. 3-oxoacyl-[acyl-carrier-protein] synthase (n-C14:0) (3OAS140), EC 2.3.1.86
   Dodecanoyl-ACP (n-C12:0ACP) + H+ + Malonyl-[acyl-carrier protein] => CO2 + ACP + 3-Oxotetradecanoyl-[acyl-carrier protein]  (cytosol)

26. 3-oxoacyl-[acyl-carrier-protein] reductase (n-C14:0) (3OAR140), EC 1.1.1.100, 2.3.1.-, 2.3.1.85
   3-Oxotetradecanoyl-[acyl-carrier protein] + H+ + Nicotinamide adenine dinucleotide phosphate - reduced <=> (R)-3-Hydroxytetradecanoyl-[acyl-carrier protein] + Nicotinamide adenine dinucleotide phosphate  (cytosol)

27. 3-hydroxyacyl-[acyl-carrier-protein] dehydratase (n-C14:0) (3HAD140), EC 2.3.1.-, 2.3.1.85, 2.3.1.86
   (R)-3-Hydroxytetradecanoyl-[acyl-carrier protein] => Trans-Tetradec-2-enoyl-[acyl-carrier protein] + H2O  (cytosol)

28. Enoyl-[acyl-carrier-protein] reductase (NADH) (n-C14:0) (EAR140x), EC 2.3.1.-
   H+ + Nicotinamide adenine dinucleotide - reduced + Trans-Tetradec-2-enoyl-[acyl-carrier protein] => Nicotinamide adenine dinucleotide + Myristoyl-ACP (n-C14:0ACP)  (cytosol)

29. Enoyl-[acyl-carrier-protein] reductase (NADPH) (n-C14:0) (EAR140y), EC 2.3.1.86
   H+ + Nicotinamide adenine dinucleotide phosphate - reduced + Trans-Tetradec-2-enoyl-[acyl-carrier protein] => Nicotinamide adenine dinucleotide phosphate + Myristoyl-ACP (n-C14:0ACP)  (cytosol)

30. Acyl-[acyl-carrier-protein] synthetase  (n-C10:0) (AACPS8), EC 6.2.1.20
   ACP + ATP C10H12N5O13P3 + Decanoate (n-C10:0) => Decanoyl-ACP (n-C10:0ACP) + Diphosphate + AMP C10H12N5O7P  (cytosol)

31. Fatty-acyl-ACP hydrolase (FA100ACPHi), EC 3.1.2.21
   Decanoyl-ACP (n-C10:0ACP) + H2O => H+ + ACP + Decanoate (n-C10:0)  (cytosol)

32. Acyl-[acyl-carrier-protein] synthetase  (n-C8:0) (AACPS9), EC 6.2.1.
   ACP + ATP C10H12N5O13P3 + Octanoate (n-C8:0) => Octanoyl-ACP (n-C8:0ACP) + Diphosphate + AMP C10H12N5O7P  (cytosol)

33. 3-oxoacyl-[acyl-carrier-protein] synthase (n-C10:0) (3OAS100), EC 2.3.1.86
   H+ + Malonyl-[acyl-carrier protein] + Octanoyl-ACP (n-C8:0ACP) => CO2 + ACP + 3-Oxodecanoyl-[acyl-carrier protein]  (cytosol)

34. Fatty-acyl-ACP hydrolase (FA80ACPHi), EC 3.1.2.21
   H2O + Octanoyl-ACP (n-C8:0ACP) => H+ + ACP + Octanoate (n-C8:0)  (cytosol)

35. Fatty-acyl-ACP hydrolase (FA120ACPHi), EC 3.1.2.21
   Dodecanoyl-ACP (n-C12:0ACP) + H2O => Dodecanoate (n-C12:0) + H+ + ACP  (cytosol)

36. Fatty-acyl-ACP hydrolase (FA161ACPHi), EC 3.1.2.14
   H2O + Cis-hexadec-9-enoyl-[acyl-carrier protein] (n-C16:1) => H+ + Hexadecenoate (n-C16:1) + ACP  (cytosol)

37. Enoyl-[acyl-carrier-protein] reductase (NADPH) (n-C16:0) (EAR160y), EC 1.3.1.10
   H+ + Nicotinamide adenine dinucleotide phosphate - reduced + Trans-Hexadec-2-enoyl-[acyl-carrier protein] => Nicotinamide adenine dinucleotide phosphate + Palmitoyl-ACP (n-C16:0ACP)  (cytosol)

38. Enoyl-[acyl-carrier-protein] reductase (NADPH) (n-C10:0) (EAR100y), EC 2.3.1.86
   H+ + Nicotinamide adenine dinucleotide phosphate - reduced + Trans-Dec-2-enoyl-[acyl-carrier protein] => Nicotinamide adenine dinucleotide phosphate + Decanoyl-ACP (n-C10:0ACP)  (cytosol)

39. Trans-2-decenoyl-ACP isomerase (T2DECAI)
   Trans-Dec-2-enoyl-[acyl-carrier protein] <=> Cis-dec-3-enoyl-[acyl-carrier protein] (n-C10:1)  (cytosol)

40. 3-oxoacyl-[acyl-carrier-protein] synthase (n-C12:1) (3OAS121), EC 2.3.1.41
   Cis-dec-3-enoyl-[acyl-carrier protein] (n-C10:1) + H+ + Malonyl-[acyl-carrier protein] => CO2 + ACP + 3-oxo-cis-dodec-5-enoyl-[acyl-carrier protein]  (cytosol)

41. 3-oxoacyl-[acyl-carrier-protein] reductase (n-C12:1) (3OAR121), EC 1.1.1.100
   3-oxo-cis-dodec-5-enoyl-[acyl-carrier protein] + H+ + Nicotinamide adenine dinucleotide phosphate - reduced => Nicotinamide adenine dinucleotide phosphate + (R)-3-hydroxy-cis-dodec-5-enoyl-[acyl-carrier protein]  (cytosol)

42. 3-hydroxyacyl-[acyl-carrier-protein] dehydratase (n-C12:1) (3HAD121), EC 4.2.1.61
   (R)-3-hydroxy-cis-dodec-5-enoyl-[acyl-carrier protein] => Trans-3-cis-5-dodecenoyl-[acyl-carrier protein] + H2O  (cytosol)

43. Enoyl-[acyl-carrier-protein] reductase (NADH) (n-C12:1) (EAR121x), EC 1.3.1.9
   H+ + Nicotinamide adenine dinucleotide - reduced + Trans-3-cis-5-dodecenoyl-[acyl-carrier protein] => Cis-dodec-5-enoyl-[acyl-carrier protein] (n-C12:1) + Nicotinamide adenine dinucleotide  (cytosol)

44. 3-oxoacyl-[acyl-carrier-protein] synthase (n-C14:1) (3OAS141), EC 2.3.1.41
   Cis-dodec-5-enoyl-[acyl-carrier protein] (n-C12:1) + H+ + Malonyl-[acyl-carrier protein] => CO2 + 3-oxo-cis-myristol-7-eoyl-[acyl-carrier protein] + ACP  (cytosol)

45. 3-oxoacyl-[acyl-carrier-protein] reductase (n-C14:1) (3OAR141), EC 1.1.1.100
   3-oxo-cis-myristol-7-eoyl-[acyl-carrier protein] + H+ + Nicotinamide adenine dinucleotide phosphate - reduced => Nicotinamide adenine dinucleotide phosphate + (R)-3-hydroxy-cis-myristol-7-eoyl-[acyl-carrier protein]  (cytosol)

46. 3-hydroxyacyl-[acyl-carrier-protein] dehydratase (n-C14:1) (3HAD141), EC 4.2.1.61
   (R)-3-hydroxy-cis-myristol-7-eoyl-[acyl-carrier protein] => H2O + Trans-3-cis-7-myristoleoyl-[acyl-carrier protein]  (cytosol)

47. Enoyl-[acyl-carrier-protein] reductase (NADH) (n-C14:1) (EAR141x), EC 1.3.1.9
   H+ + Nicotinamide adenine dinucleotide - reduced + Trans-3-cis-7-myristoleoyl-[acyl-carrier protein] => Cis-tetradec-7-enoyl-[acyl-carrier protein] (n-C14:1) + Nicotinamide adenine dinucleotide  (cytosol)

48. Enoyl-[acyl-carrier-protein] reductase (NADPH) (n-C12:1) (EAR121y), EC 1.3.1.10
   H+ + Nicotinamide adenine dinucleotide phosphate - reduced + Trans-3-cis-5-dodecenoyl-[acyl-carrier protein] => Nicotinamide adenine dinucleotide phosphate + Cis-dodec-5-enoyl-[acyl-carrier protein] (n-C12:1)  (cytosol)

49. 3-hydroxyacyl-[acyl-carrier-protein] dehydratase (n-C12:0) (3HAD120), EC 2.3.1.-, 2.3.1.85, 2.3.1.86
   (R)-3-Hydroxydodecanoyl-[acyl-carrier protein] => Trans-Dodec-2-enoyl-[acyl-carrier protein] + H2O  (cytosol)

50. Enoyl-[acyl-carrier-protein] reductase (NADH) (n-C12:0) (EAR120x), EC 2.3.1.-
   H+ + Nicotinamide adenine dinucleotide - reduced + Trans-Dodec-2-enoyl-[acyl-carrier protein] => Dodecanoyl-ACP (n-C12:0ACP) + Nicotinamide adenine dinucleotide  (cytosol)

51. Enoyl-[acyl-carrier-protein] reductase (NADPH) (n-C12:0) (EAR120y), EC 2.3.1.86
   H+ + Nicotinamide adenine dinucleotide phosphate - reduced + Trans-Dodec-2-enoyl-[acyl-carrier protein] => Nicotinamide adenine dinucleotide phosphate + Dodecanoyl-ACP (n-C12:0ACP)  (cytosol)

52. 3-hydroxyacyl-[acyl-carrier-protein] dehydratase (n-C16:1) (3HAD161), EC 4.2.1.61
   (R)-3-hydroxy-cis-palm-9-eoyl-[acyl-carrier protein] => H2O + Trans-3-cis-9-palmitoleoyl-[acyl-carrier protein]  (cytosol)

53. Enoyl-[acyl-carrier-protein] reductase (NADH) (n-C16:1) (EAR161x), EC 1.3.1.9
   H+ + Nicotinamide adenine dinucleotide - reduced + Trans-3-cis-9-palmitoleoyl-[acyl-carrier protein] => Cis-hexadec-9-enoyl-[acyl-carrier protein] (n-C16:1) + Nicotinamide adenine dinucleotide  (cytosol)

54. Enoyl-[acyl-carrier-protein] reductase (NADPH) (n-C16:1) (EAR161y), EC 1.3.1.10
   H+ + Nicotinamide adenine dinucleotide phosphate - reduced + Trans-3-cis-9-palmitoleoyl-[acyl-carrier protein] => Nicotinamide adenine dinucleotide phosphate + Cis-hexadec-9-enoyl-[acyl-carrier protein] (n-C16:1)  (cytosol)

55. 3-hydroxyacyl-[acyl-carrier-protein] dehydratase (n-C4:0) (3HAD40), EC 4.2.1.58
   (3R)-3-Hydroxyacyl-[acyl-carrier protein] => H2O + But-2-enoyl-[acyl-carrier protein]  (cytosol)

56. Enoyl-[acyl-carrier-protein] reductase (NADH) (n-C4:0) (EAR40x), EC 2.3.1.-
   But-2-enoyl-[acyl-carrier protein] + H+ + Nicotinamide adenine dinucleotide - reduced => Butyryl-ACP (n-C4:0ACP) + Nicotinamide adenine dinucleotide  (cytosol)

57. 3-oxoacyl-[acyl-carrier-protein] synthase (n-C6:0) (3OAS60), EC 2.3.1.86
   Butyryl-ACP (n-C4:0ACP) + H+ + Malonyl-[acyl-carrier protein] => CO2 + ACP + 3-Oxohexanoyl-[acyl-carrier protein]  (cytosol)

58. 3-hydroxyacyl-[acyl-carrier-protein] dehydratase (n-C6:0) (3HAD60), EC 2.3.1.-, 2.3.1.85, 2.3.1.86
   (R)-3-Hydroxyhexanoyl-[acyl-carrier protein] => Trans-Hex-2-enoyl-[acyl-carrier protein] + H2O  (cytosol)

59. Enoyl-[acyl-carrier-protein] reductase (NADH) (n-C6:0) (EAR60x), EC 2.3.1.-
   H+ + Nicotinamide adenine dinucleotide - reduced + Trans-Hex-2-enoyl-[acyl-carrier protein] => Nicotinamide adenine dinucleotide + Hexanoyl-ACP (n-C6:0ACP)  (cytosol)

60. 3-oxoacyl-[acyl-carrier-protein] synthase (n-C8:0) (3OAS80), EC 2.3.1.86
   H+ + Hexanoyl-ACP (n-C6:0ACP) + Malonyl-[acyl-carrier protein] => CO2 + ACP + 3-Oxooctanoyl-[acyl-carrier protein]  (cytosol)

61. 3-oxoacyl-[acyl-carrier-protein] reductase (n-C8:0) (3OAR80), EC 1.1.1.100, 2.3.1.-, 2.3.1.85
   3-Oxooctanoyl-[acyl-carrier protein] + H+ + Nicotinamide adenine dinucleotide phosphate - reduced <=> Nicotinamide adenine dinucleotide phosphate + (R)-3-Hydroxyoctanoyl-[acyl-carrier protein]  (cytosol)

62. 3-hydroxyacyl-[acyl-carrier-protein] dehydratase (n-C8:0) (3HAD80), EC 2.3.1.-, 2.3.1.85, 2.3.1.86
   (R)-3-Hydroxyoctanoyl-[acyl-carrier protein] => H2O + Trans-Oct-2-enoyl-[acyl-carrier protein]  (cytosol)

63. Enoyl-[acyl-carrier-protein] reductase (NADH) (n-C8:0) (EAR80x), EC 2.3.1.-
   H+ + Nicotinamide adenine dinucleotide - reduced + Trans-Oct-2-enoyl-[acyl-carrier protein] => Octanoyl-ACP (n-C8:0ACP) + Nicotinamide adenine dinucleotide  (cytosol)

64. Enoyl-[acyl-carrier-protein] reductase (NADPH) (n-C6:0) (EAR60y), EC 2.3.1.86
   H+ + Nicotinamide adenine dinucleotide phosphate - reduced + Trans-Hex-2-enoyl-[acyl-carrier protein] => Nicotinamide adenine dinucleotide phosphate + Hexanoyl-ACP (n-C6:0ACP)  (cytosol)

65. D-alanine-D-alanine ligase (reversible) (ALAALAr), EC 6.3.2.4
   2 ala-D + ATP C10H12N5O13P3 <=> ADP C10H12N5O10P2 + H+ + D-Alanyl-D-alanine + Phosphate  (cytosol)

66. UDP-N-acetylmuramoyl-L-alanyl-D-glutamyl-meso-2,6-diaminopimeloyl-D-alanyl-D-alanine synthetase (UGMDDS), EC 6.3.2.10
   D-Alanyl-D-alanine + ATP C10H12N5O13P3 + UDP-N-acetylmuramoyl-L-alanyl-D-gamma-glutamyl-meso-2,6-diaminopimelate => ADP C10H12N5O10P2 + H+ + Phosphate + UDP-N-acetylmuramoyl-L-alanyl-D-glutamyl-meso-2,6-diaminopimeloyl-D-alanyl-D-alanine  (cytosol)

67. Phospho-N-acetylmuramoyl-pentapeptide-transferase (meso-2,6-diaminopimelate) (PAPPT3), EC 2.7.8.13
   Undecaprenyl phosphate + UDP-N-acetylmuramoyl-L-alanyl-D-glutamyl-meso-2,6-diaminopimeloyl-D-alanyl-D-alanine => Undecaprenyl-diphospho-N-acetylmuramoyl-L-alanyl-D-glutamyl-meso-2,6-diaminopimeloyl-D-alanyl-D-alanine + UMP C9H11N2O9P  (cytosol)

68. UDP-N-acetylglucosamine-N-acetylmuramyl-(pentapeptide)pyrophosphoryl-undecaprenol N-acetylglucosamine transferase (UAGPT3), EC 2.4.1.227
   UDP-N-acetyl-D-glucosamine + Undecaprenyl-diphospho-N-acetylmuramoyl-L-alanyl-D-glutamyl-meso-2,6-diaminopimeloyl-D-alanyl-D-alanine => H+ + Undecaprenyl-diphospho-N-acetylmuramoyl-(N-acetylglucosamine)-L-ala-D-glu-meso-2,6-diaminopimeloyl-D-ala-D-ala + UDP C9H11N2O12P2  (cytosol)

69. Ethanolamine ammonia-lyase (ETHAAL), EC 4.3.1.7
   Ethanolamine => Ammonium + Acetaldehyde  (cytosol)

70. Fatty-acid-CoA thioesterase (decanoate) (FACOAE100), EC 3.1.2.2
   Decanoyl-CoA (n-C10:0CoA) + H2O => H+ + Coenzyme A + Decanoate (n-C10:0)  (cytosol)

71. Fatty-acid-CoA thioesterase (hexadecanoate) (FACOAE160), EC 3.1.2.2, 3.1.2.22
   H2O + Palmitoyl-CoA (n-C16:0CoA) => H+ + Hexadecanoate (n-C16:0) + Coenzyme A  (cytosol)

72. Fatty-acid-CoA ligase (dodecanoate transport via vectoral Co-A coupling) (FACOAL120t2pp)
   ATP C10H12N5O13P3 [cytosol] + Coenzyme A [cytosol] + Dodecanoate (n-C12:0) [periplasm] + H+ [periplasm] => H+ [cytosol] + Diphosphate [cytosol] + AMP C10H12N5O7P [cytosol] + Dodecanoyl-CoA (n-C12:0CoA) [cytosol]

73. Fatty-acid-CoA ligase (tetradecanoate transport via vectoral Co-A coupling) (FACOAL140t2pp)
   ATP C10H12N5O13P3 [cytosol] + Coenzyme A [cytosol] + H+ [periplasm] + Tetradecanoate (n-C14:0) [periplasm] => H+ [cytosol] + Tetradecanoyl-CoA (n-C14:0CoA) [cytosol] + Diphosphate [cytosol] + AMP C10H12N5O7P [cytosol]

74. Fatty-acid-CoA thioesterase (tetradecanoate) (FACOAE140), EC 3.1.2.2
   H2O + Tetradecanoyl-CoA (n-C14:0CoA) => H+ + Tetradecanoate (n-C14:0) + Coenzyme A  (cytosol)

75. Fatty-acid-CoA ligase (tetradecenoate transport via vectoral Co-A coupling) (FACOAL141t2pp)
   ATP C10H12N5O13P3 [cytosol] + Coenzyme A [cytosol] + H+ [periplasm] + Tetradecenoate (n-C14:1) [periplasm] => Tetradecenoyl-CoA (n-C14:1CoA) [cytosol] + H+ [cytosol] + Diphosphate [cytosol] + AMP C10H12N5O7P [cytosol]

76. Fatty-acid-CoA thioesterase (tetradecenoate) (FACOAE141)
   H2O + Tetradecenoyl-CoA (n-C14:1CoA) => H+ + Tetradecenoate (n-C14:1) + Coenzyme A  (cytosol)

77. Fatty-acid-CoA ligase (hexadecenoate transport via vectoral Co-A coupling) (FACOAL161t2pp)
   ATP C10H12N5O13P3 [cytosol] + Coenzyme A [cytosol] + H+ [periplasm] + Hexadecenoate (n-C16:1) [periplasm] => H+ [cytosol] + Hexadecenoyl-CoA (n-C16:1CoA) [cytosol] + Diphosphate [cytosol] + AMP C10H12N5O7P [cytosol]

78. Fatty-acid-CoA thioesterase (hexadecenoate) (FACOAE161)
   H2O + Hexadecenoyl-CoA (n-C16:1CoA) => H+ + Hexadecenoate (n-C16:1) + Coenzyme A  (cytosol)

79. Fatty-acid-CoA ligase (octadecanoate transport via vectoral Co-A coupling) (FACOAL180t2pp)
   ATP C10H12N5O13P3 [cytosol] + Coenzyme A [cytosol] + H+ [periplasm] + Octadecanoate (n-C18:0) [periplasm] => Stearoyl-CoA (n-C18:0CoA) [cytosol] + H+ [cytosol] + Diphosphate [cytosol] + AMP C10H12N5O7P [cytosol]

80. Fatty-acid-CoA thioesterase (octadecanoate) (FACOAE180), EC 3.1.2.2
   H2O + Stearoyl-CoA (n-C18:0CoA) => H+ + Octadecanoate (n-C18:0) + Coenzyme A  (cytosol)

81. Fatty-acid-CoA ligase (octadecenoate transport via vectoral Co-A coupling) (FACOAL181t2pp)
   ATP C10H12N5O13P3 [cytosol] + Coenzyme A [cytosol] + H+ [periplasm] + Octadecenoate (n-C18:1) [periplasm] => H+ [cytosol] + Octadecenoyl-CoA (n-C18:1CoA) [cytosol] + Diphosphate [cytosol] + AMP C10H12N5O7P [cytosol]

82. Fatty-acid-CoA thioesterase (octadecenoate) (FACOAE181)
   H2O + Octadecenoyl-CoA (n-C18:1CoA) => H+ + Octadecenoate (n-C18:1) + Coenzyme A  (cytosol)

83. Fatty-acid-CoA ligase (hexanoate transport via vectoral Co-A coupling) (FACOAL60t2pp)
   ATP C10H12N5O13P3 [cytosol] + Coenzyme A [cytosol] + H+ [periplasm] + Hexanoate (n-C6:0) [periplasm] => H+ [cytosol] + Hexanoyl-CoA (n-C6:0CoA) [cytosol] + Diphosphate [cytosol] + AMP C10H12N5O7P [cytosol]

84. Fatty-acid-CoA ligase (octanoate transport via vectoral Co-A coupling) (FACOAL80t2pp)
   ATP C10H12N5O13P3 [cytosol] + Coenzyme A [cytosol] + H+ [periplasm] + Octanoate (n-C8:0) [periplasm] => Octanoyl-CoA (n-C8:0CoA) [cytosol] + H+ [cytosol] + Diphosphate [cytosol] + AMP C10H12N5O7P [cytosol]

85. Fatty-acid-CoA thioesterase (octanoate) (FACOAE80)
   H2O + Octanoyl-CoA (n-C8:0CoA) => H+ + Octanoate (n-C8:0) + Coenzyme A  (cytosol)

86. Glucosamine-1-phosphate N-acetyltransferase (G1PACT), EC 2.3.1.157, 2.3.1.4
   Acetyl-CoA + D-Glucosamine 1-phosphate => H+ + N-Acetyl-D-glucosamine 1-phosphate + Coenzyme A  (cytosol)

87. UDP-N-acetylglucosamine diphosphorylase (UAGDP), EC 2.7.7.23
   N-Acetyl-D-glucosamine 1-phosphate + H+ + UTP C9H11N2O15P3 => UDP-N-acetyl-D-glucosamine + Diphosphate  (cytosol)

88. UDP-N-acetylglucosamine:undecaprenylphosphate N-acetylglucosamine -1-phosphate transferase (ACGAMT)
   UDP-N-acetyl-D-glucosamine + Undecaprenyl phosphate => Undecaprenyl diphospho N-acetyl-glucosamine + UMP C9H11N2O9P  (cytosol)

89. UDP-N-acetyl-D-mannosaminuronic acid transferase (ACMAMUT), EC 2.4.1.180
   UDP-N-acetyl-D-mannosaminouronate + Undecaprenyl diphospho N-acetyl-glucosamine => H+ + Undecaprenyl-diphospho-N-acetylglucosamine-N-acetylmannosaminuronate + UDP C9H11N2O12P2  (cytosol)

90. UDP-N-acetylglucosamine 2-epimerase (UAG2E), EC 5.1.3.14
   UDP-N-acetyl-D-glucosamine <=> UDP-N-acetyl-D-mannosamine  (cytosol)

91. Glucose-1-phosphate thymidylyltransferase (G1PTT), EC 2.7.7.24
   DTTP C10H13N2O14P3 + D-Glucose 1-phosphate + H+ => DTDPglucose + Diphosphate  (cytosol)

92. DTDPglucose 4,6-dehydratase (TDPGDH), EC 4.2.1.46
   DTDPglucose => H2O + DTDP-4-dehydro-6-deoxy-D-glucose  (cytosol)

93. DTDP-4-amino-4,6-dideoxy-D-glucose transaminase (TDPAGTA), EC 2.6.1.59
   DTDP-4-dehydro-6-deoxy-D-glucose + glu-L => 2-Oxoglutarate + DTDP-4-amino-4,6-dideoxy-D-galactose  (cytosol)

94. DTDP-4-amino-4,6-dideoxy-D-glucose acetyltransferase (TDPADGAT), EC 2.3.1.210
   Acetyl-CoA + DTDP-4-amino-4,6-dideoxy-D-galactose => H+ + Coenzyme A + DTDP-4-acetamido-4,6-dideoxy-D-galactose  (cytosol)

95. DTDP-4-dehydrorhamnose 3,5-epimerase (TDPDRE), EC 5.1.3.13
   DTDP-4-dehydro-6-deoxy-D-glucose => DTDP-4-dehydro-6-deoxy-L-mannose  (cytosol)

96. DTDP-4-dehydrorhamnose reductase (TDPDRR), EC 1.1.1.133
   DTDP-4-dehydro-6-deoxy-L-mannose + H+ + Nicotinamide adenine dinucleotide phosphate - reduced => Nicotinamide adenine dinucleotide phosphate + DTDP-L-rhamnose  (cytosol)

97. UTP-glucose-1-phosphate uridylyltransferase (irreversible) (GALUi), EC 2.7.7.64, 2.7.7.9
   D-Glucose 1-phosphate + H+ + UTP C9H11N2O15P3 => UDPglucose + Diphosphate  (cytosol)

98. UDPglucose 6-dehydrogenase (UDPGD), EC 1.1.1.22
   H2O + 2 Nicotinamide adenine dinucleotide + UDPglucose => 3 H+ + UDP-D-glucuronate + 2 Nicotinamide adenine dinucleotide - reduced  (cytosol)

99. Glutamine-fructose-6-phosphate transaminase (GF6PTA), EC 2.6.1.16
   D-Fructose 6-phosphate + gln-L => glu-L + D-Glucosamine 6-phosphate  (cytosol)

100. Phosphoglucosamine mutase (PGAMT), EC 5.4.2.10
   D-Glucosamine 1-phosphate <=> D-Glucosamine 6-phosphate  (cytosol)

101. Glutamate racemase (GLUR), EC 5.1.1.3
   glu-D <=> glu-L  (cytosol)

102. Myo-inositol 1-phosphatase (MI1PP), EC 3.1.3.25
   H2O + mi1p-D => Myo-Inositol + Phosphate  (cytosol)

103. UDP-N-acetylmuramoyl-L-alanyl-D-glutamyl-meso-2,6-diaminopimelate synthetase (UAAGDS), EC 6.3.2.13
   Meso-2,6-Diaminoheptanedioate + ATP C10H12N5O13P3 + UDP-N-acetylmuramoyl-L-alanyl-D-glutamate => ADP C10H12N5O10P2 + H+ + UDP-N-acetylmuramoyl-L-alanyl-D-gamma-glutamyl-meso-2,6-diaminopimelate + Phosphate  (cytosol)

104. UDP-N-acetylenolpyruvoylglucosamine reductase (UAPGR), EC 1.3.1.98
   H+ + Nicotinamide adenine dinucleotide phosphate - reduced + UDP-N-acetyl-3-O-(1-carboxyvinyl)-D-glucosamine => Nicotinamide adenine dinucleotide phosphate + UDP-N-acetylmuramate  (cytosol)

105. Undecaprenyl-diphosphatase (UDCPDP)
   H2O + Undecaprenyl diphosphate => H+ + Undecaprenyl phosphate + Phosphate  (cytosol)

106. Undecaprenyl-diphosphatase (periplasm) (UDCPDPpp)
   H2O + Undecaprenyl diphosphate => Phosphate + Undecaprenyl phosphate + H+  (periplasm)

107. GDP-4-dehydro-6-deoxy-D-mannose epimerase (GDMANE), EC 5
   GDP-4-dehydro-6-deoxy-D-mannose => GDP-4-oxo-L-fucose  (cytosol)

108. GDP-mannose mannosyl hydrolase (GDPMNH)
   GDP-D-mannose + H2O => H+ + D-Mannose + GDP C10H12N5O11P2  (cytosol)

109. GDP-mannose phyrophosphatase (GDPMNP), EC 3.6.1.-, 3.6.1.21
   GDP-D-mannose + H2O => D-Mannose 1-phosphate + 2 H+ + GMP C10H12N5O8P  (cytosol)

110. Mannose-1-phosphate guanylyltransferase (GDP) (MAN1PT2), EC 2.7.7.22
   GDP C10H12N5O11P2 + H+ + D-Mannose 1-phosphate => Phosphate + GDP-D-mannose  (cytosol)

111. GDP-D-mannose dehydratase (GMAND), EC 4.2.1.47
   GDP-D-mannose => GDP-4-dehydro-6-deoxy-D-mannose + H2O  (cytosol)